One subsystem of The Consensus Genome-Scale Metabolic Model of Yeast (hongzhonglu/digital_cell_course), a genome-scale metabolic model of Saccharomyces cerevisiae S288C: 30 reactions and 5 genes.

1. (1->3)-beta-D-glucan transport
   (1->3)-beta-D-glucan [cell envelope] <-> (1->3)-beta-D-glucan [cytoplasm]

2. choline transport
   choline [cell envelope] <-> choline [cytoplasm]
   Genes: HNM1 [YGL077C] or PNS1 [YOR161C]

3. ATP transport, cytoplasm-cell envelope
   ATP [cytoplasm] <-> ATP [cell envelope]

4. ADP transport, cytoplasm-cell envelope
   ADP [cytoplasm] <-> ADP [cell envelope]

5. H+ transport, cytoplasm-cell envelope
   H+ [cytoplasm] <-> H+ [cell envelope]

6. phosphate transport, cytoplasm-cell envelope
   phosphate [cytoplasm] <-> phosphate [cell envelope]
   Genes: PHO87 [YCR037C] or PHO90 [YJL198W] or PHO84 [YML123C]

7. palmitate transport, cell envelope-cytoplasm
   palmitate [cell envelope] <-> palmitate [cytoplasm]

8. palmitoleate transport, cell envelope-cytoplasm
   palmitoleate [cell envelope] <-> palmitoleate [cytoplasm]

9. stearate transport, cell envelope-cytoplasm
   stearate [cell envelope] <-> stearate [cytoplasm]

10. oleate transport, cell envelope-cytoplasm
   oleate [cell envelope] <-> oleate [cytoplasm]

11. icosanoyl-CoA transport, cell envelope-cytoplasm
   icosanoyl-CoA [cell envelope] <-> icosanoyl-CoA [cytoplasm]

12. docosanoyl-CoA transport, cell envelope-cytoplasm
   docosanoyl-CoA [cell envelope] <-> docosanoyl-CoA [cytoplasm]

13. tetracosanoyl-CoA transport, cell envelope-cytoplasm
   tetracosanoyl-CoA [cell envelope] <-> tetracosanoyl-CoA [cytoplasm]

14. hexacosanoyl-CoA transport, cell envelope-cytoplasm
   hexacosanoyl-CoA [cell envelope] <-> hexacosanoyl-CoA [cytoplasm]

15. 1-phosphatidyl-1D-myo-inositol 4,5-bisphosphate (1-16:0, 2-16:1) transport, cell envelope-cytoplasm
   1-phosphatidyl-1D-myo-inositol 4,5-bisphosphate (1-16:0, 2-16:1) [cell envelope] <-> 1-phosphatidyl-1D-myo-inositol 4,5-bisphosphate (1-16:0, 2-16:1) [cytoplasm]

16. 1-phosphatidyl-1D-myo-inositol 4,5-bisphosphate (1-16:1, 2-16:1) transport, cell envelope-cytoplasm
   1-phosphatidyl-1D-myo-inositol 4,5-bisphosphate (1-16:1, 2-16:1) [cell envelope] <-> 1-phosphatidyl-1D-myo-inositol 4,5-bisphosphate (1-16:1, 2-16:1) [cytoplasm]

17. 1-phosphatidyl-1D-myo-inositol 4,5-bisphosphate (1-18:0, 2-16:1) transport, cell envelope-cytoplasm
   1-phosphatidyl-1D-myo-inositol 4,5-bisphosphate (1-18:0, 2-16:1) [cell envelope] <-> 1-phosphatidyl-1D-myo-inositol 4,5-bisphosphate (1-18:0, 2-16:1) [cytoplasm]

18. 1-phosphatidyl-1D-myo-inositol 4,5-bisphosphate (1-18:1, 2-16:1) transport, cell envelope-cytoplasm
   1-phosphatidyl-1D-myo-inositol 4,5-bisphosphate (1-18:1, 2-16:1) [cell envelope] <-> 1-phosphatidyl-1D-myo-inositol 4,5-bisphosphate (1-18:1, 2-16:1) [cytoplasm]

19. 1-phosphatidyl-1D-myo-inositol 4,5-bisphosphate (1-16:0, 2-18:1) transport, cell envelope-cytoplasm
   1-phosphatidyl-1D-myo-inositol 4,5-bisphosphate (1-16:0, 2-18:1) [cell envelope] <-> 1-phosphatidyl-1D-myo-inositol 4,5-bisphosphate (1-16:0, 2-18:1) [cytoplasm]

20. 1-phosphatidyl-1D-myo-inositol 4,5-bisphosphate (1-16:1, 2-18:1) transport, cell envelope-cytoplasm
   1-phosphatidyl-1D-myo-inositol 4,5-bisphosphate (1-16:1, 2-18:1) [cell envelope] <-> 1-phosphatidyl-1D-myo-inositol 4,5-bisphosphate (1-16:1, 2-18:1) [cytoplasm]

21. 1-phosphatidyl-1D-myo-inositol 4,5-bisphosphate (1-18:0, 2-18:1) transport, cell envelope-cytoplasm
   1-phosphatidyl-1D-myo-inositol 4,5-bisphosphate (1-18:0, 2-18:1) [cell envelope] <-> 1-phosphatidyl-1D-myo-inositol 4,5-bisphosphate (1-18:0, 2-18:1) [cytoplasm]

22. 1-phosphatidyl-1D-myo-inositol 4,5-bisphosphate (1-18:1, 2-18:1) transport, cell envelope-cytoplasm
   1-phosphatidyl-1D-myo-inositol 4,5-bisphosphate (1-18:1, 2-18:1) [cell envelope] <-> 1-phosphatidyl-1D-myo-inositol 4,5-bisphosphate (1-18:1, 2-18:1) [cytoplasm]

23. 1-phosphatidyl-1D-myo-inositol 4-phosphate (1-16:0, 2-16:1) transport, cell envelope-cytoplasm
   1-phosphatidyl-1D-myo-inositol 4-phosphate (1-16:0, 2-16:1) [cell envelope] <-> 1-phosphatidyl-1D-myo-inositol 4-phosphate (1-16:0, 2-16:1) [cytoplasm]

24. 1-phosphatidyl-1D-myo-inositol 4-phosphate (1-16:1, 2-16:1) transport, cell envelope-cytoplasm
   1-phosphatidyl-1D-myo-inositol 4-phosphate (1-16:1, 2-16:1) [cell envelope] <-> 1-phosphatidyl-1D-myo-inositol 4-phosphate (1-16:1, 2-16:1) [cytoplasm]

25. 1-phosphatidyl-1D-myo-inositol 4-phosphate (1-18:0, 2-16:1) transport, cell envelope-cytoplasm
   1-phosphatidyl-1D-myo-inositol 4-phosphate (1-18:0, 2-16:1) [cell envelope] <-> 1-phosphatidyl-1D-myo-inositol 4-phosphate (1-18:0, 2-16:1) [cytoplasm]

26. 1-phosphatidyl-1D-myo-inositol 4-phosphate (1-18:1, 2-16:1) transport, cell envelope-cytoplasm
   1-phosphatidyl-1D-myo-inositol 4-phosphate (1-18:1, 2-16:1) [cell envelope] <-> 1-phosphatidyl-1D-myo-inositol 4-phosphate (1-18:1, 2-16:1) [cytoplasm]

27. 1-phosphatidyl-1D-myo-inositol 4-phosphate (1-16:0, 2-18:1) transport, cell envelope-cytoplasm
   1-phosphatidyl-1D-myo-inositol 4-phosphate (1-16:0, 2-18:1) [cell envelope] <-> 1-phosphatidyl-1D-myo-inositol 4-phosphate (1-16:0, 2-18:1) [cytoplasm]

28. 1-phosphatidyl-1D-myo-inositol 4-phosphate (1-16:1, 2-18:1) transport, cell envelope-cytoplasm
   1-phosphatidyl-1D-myo-inositol 4-phosphate (1-16:1, 2-18:1) [cell envelope] <-> 1-phosphatidyl-1D-myo-inositol 4-phosphate (1-16:1, 2-18:1) [cytoplasm]

29. 1-phosphatidyl-1D-myo-inositol 4-phosphate (1-18:0, 2-18:1) transport, cell envelope-cytoplasm
   1-phosphatidyl-1D-myo-inositol 4-phosphate (1-18:0, 2-18:1) [cell envelope] <-> 1-phosphatidyl-1D-myo-inositol 4-phosphate (1-18:0, 2-18:1) [cytoplasm]

30. 1-phosphatidyl-1D-myo-inositol 4-phosphate (1-18:1, 2-18:1) transport, cell envelope-cytoplasm
   1-phosphatidyl-1D-myo-inositol 4-phosphate (1-18:1, 2-18:1) [cell envelope] <-> 1-phosphatidyl-1D-myo-inositol 4-phosphate (1-18:1, 2-18:1) [cytoplasm]

Subsystem: Transport [c, ce]